One subsystem of AGORA 1.03 Porphyromonas gingivalis W83, a genome-scale metabolic model of Porphyromonas gingivalis W83: 12 reactions and 9 genes.

reaction | equation | compartment | EC | gene rule | PMID
3,4-Dihydroxy-2-butanone-4-phosphate synthase | D-ribulose 5-phosphate(2-) → 3,4-dihydroxy-2-butanone 4-phosphate + Formate + H+ | cytosol | 4.1.99.12 | 242619.13.peg.584 and 242619.13.peg.584 | -
riboflavin synthase | 4-(1-D-Ribitylamino)-5-aminouracil + 3,4-dihydroxy-2-butanone 4-phosphate → 6,7-Dimethyl-8-(1-D-ribityl)lumazine + 2 H2O + phosphate | cytosol | 2.5.1.78, 2.5.1.9 | 242619.13.peg.1415 | -
riboflavin synthase | 2 6,7-Dimethyl-8-(1-D-ribityl)lumazine → 4-(1-D-Ribitylamino)-5-aminouracil + Riboflavin | cytosol | 2.5.1.9 | 242619.13.peg.716 | -
Riboflavin Kinase | ATP + Riboflavin → ADP + FMN + H+ | cytosol | 2.7.1.26 | 242619.13.peg.940 and 242619.13.peg.940 | -
FMN Adenylyltransferase | ATP + FMN + H+ → FAD + Diphosphate | cytosol | 2.7.7.2 | 242619.13.peg.940 and 242619.13.peg.940 | -
Ferroxidase | 4 Fe2+ + 4 H+ + O2 → 4 Fe3+ + 2 H2O | cytosol | 1.16.3.1 | 242619.13.peg.88 | -
GTP cyclohydrolase II | GTP + 3 H2O → 2,5-Diamino-6-hydroxy-4-(5-phosphoribosylamino)-pyrimidine + Formate + 2 H+ + Diphosphate | cytosol | - | 242619.13.peg.584 | -
diaminohydroxyphosphoribosylaminopyrimidine deaminase | 2,5-Diamino-6-hydroxy-4-(5-phosphoribosylamino)-pyrimidine + H2O + H+ → 5-Amino-6-(5-phosphoribosylamino)uracil + Ammonium | cytosol | - | 242619.13.peg.152 and 242619.13.peg.152 | -
5-amino-6-(5-phosphoribosylamino)uracil reductase | 5-Amino-6-(5-phosphoribosylamino)uracil + H+ + NADPH → 5-Amino-6-(5-phosphoribitylamino)uracil + NADP+ | cytosol | 1.1.1.193 | 242619.13.peg.152 | -
pyrimidine phosphatase | 5-Amino-6-(5-phosphoribitylamino)uracil + H2O → 4-(1-D-Ribitylamino)-5-aminouracil + phosphate | cytosol | 3.1.3.-, 3.1.3.104 | - | -
GTP diphosphokinase | ATP + GTP → AMP + Guanosine 3-diphosphate 5-triphosphate + H+ | cytosol | 2.7.6.5 | 242619.13.peg.1780 or 242619.13.peg.1628 | -
5-Nucleotidase (dTMP) | H2O + NMN → phosphate + N-Ribosylnicotinamide | cytosol | 3.1.3.35, 3.1.3.5, 3.1.3.89 | 242619.13.peg.168 | -

Genes: 242619.13.peg.152, 242619.13.peg.584, 242619.13.peg.88, 242619.13.peg.940, 242619.13.peg.1780, 242619.13.peg.1628, 242619.13.peg.168, 242619.13.peg.1415, 242619.13.peg.716

Subsystem: Vitamin B2 metabolism